One subsystem of 2702.329 (emmamglass/bacterialvaginosis_interactions), a genome-scale metabolic model of Gardnerella vaginalis: 4 reactions and 4 genes.
The model file names no subsystems; reactions are grouped by the subsystem or pathway that their identifiers have in BiGG, VMH, KEGG or MetaCyc, so a group may be only a fragment of its pathway.
The model names genes by KEGG entries, such as hde:HDEF_2129. These are probably homologs, not this organism's own genes.

1. Glyoxalase Ii, EC 3.1.2.6
   (R)-S-Lactoylglutathione + H2O ⇌ GSH + D-Lactate + H+  (cytosol)
   Genes: hde:HDEF_2129

2. Pyruvate Formate Lyase, EC 2.3.1.54
   CoA + Pyruvate ⇌ Acetyl-CoA + Formate  (cytosol)
   Genes: gvg:HMPREF0421_20633

3. NTP:pyruvate O2-phosphotransferase, EC 2.7.1.40
   NTP + Pyruvate ⇌ NDP + Phosphoenolpyruvate + H+  (cytosol)
   Genes: gvg:HMPREF0421_20976

4. Phosphoenolpyruvate Carboxylase, EC 4.1.1.31
   H2O + CO2 + Phosphoenolpyruvate ⇌ Oxaloacetate + Phosphate + H+  (cytosol)
   Genes: gvh:HMPREF9231_0029

Genes: hde:HDEF_2129, gvg:HMPREF0421_20633, gvg:HMPREF0421_20976, gvh:HMPREF9231_0029

Subsystem: Pyruvate metabolism